blankName (saracardoso/Metabolic_Models): Transport reactions (part 8 of 21)
Organism: Homo sapiens
4034 reactions and 586 genes.

1161. MAR05685
   leucine [cytosol] + Na+ [extracellular] + phenylalanine [extracellular] -> leucine [extracellular] + Na+ [cytosol] + phenylalanine [cytosol]
   Genes: SLC7A6
   Evidence: PMID 14770309, 14770310

1162. MAR05736
   isoleucine [cytosol] + leucine [extracellular] + Na+ [extracellular] -> isoleucine [extracellular] + leucine [cytosol] + Na+ [cytosol]
   Genes: SLC7A6
   Evidence: PMID 14770309, 14770310

1163. MAR05902
   isoleucine [extracellular] + lysine [cytosol] + Na+ [extracellular] -> isoleucine [cytosol] + lysine [extracellular] + Na+ [cytosol]
   Genes: SLC7A6
   Evidence: PMID 14770309, 14770310

1164. MAR05751
   isoleucine [cytosol] + Na+ [extracellular] + proline [extracellular] -> isoleucine [extracellular] + Na+ [cytosol] + proline [cytosol]
   Genes: SLC7A6
   Evidence: PMID 14770309, 14770310

1165. MAR05904
   isoleucine [extracellular] + Na+ [extracellular] + ornithine [cytosol] -> isoleucine [cytosol] + Na+ [cytosol] + ornithine [extracellular]
   Genes: SLC7A6
   Evidence: PMID 14770309, 14770310

1166. MAR05781
   isoleucine [cytosol] + Na+ [extracellular] + valine [extracellular] -> isoleucine [extracellular] + Na+ [cytosol] + valine [cytosol]
   Genes: SLC7A6
   Evidence: PMID 14770309, 14770310

1167. MAR09594
   chloride [extracellular] + isoleucine [extracellular] + 2 Na+ [extracellular] -> chloride [cytosol] + isoleucine [cytosol] + 2 Na+ [cytosol]
   Genes: SLC6A9 or SLC6A14 Closed in the default model.

1168. MAR05796
   isoleucine [cytosol] + Na+ [extracellular] + threonine [extracellular] -> isoleucine [extracellular] + Na+ [cytosol] + threonine [cytosol]
   Genes: SLC7A6
   Evidence: PMID 14770309, 14770310

1169. Iso-Leucine Transport by B0At3 (MAR09891)
   chloride [extracellular] + isoleucine [extracellular] + Na+ [extracellular] -> chloride [cytosol] + isoleucine [cytosol] + Na+ [cytosol]
   Genes: CLTRN and SLC6A18 Closed in the default model.

1170. MAR05922
   isoleucine [cytosol] + lysine [extracellular] -> isoleucine [extracellular] + lysine [cytosol]
   Genes: SLC7A9 and SLC7A6 and SLC3A1
   Evidence: PMID 14770309, 14770310 Closed in the default model.

1171. MAR05877
   lysine [cytosol] + Na+ [extracellular] + proline [extracellular] -> lysine [extracellular] + Na+ [cytosol] + proline [cytosol]
   Genes: SLC7A6
   Evidence: PMID 14770309, 14770310

1172. MAR05912
   lysine [extracellular] + tryptophan [cytosol] -> lysine [cytosol] + tryptophan [extracellular]
   Genes: SLC7A9 and SLC7A6 and SLC3A1
   Evidence: PMID 14770309, 14770310 Closed in the default model.

1173. MAR05887
   lysine [cytosol] + Na+ [extracellular] + valine [extracellular] -> lysine [extracellular] + Na+ [cytosol] + valine [cytosol]
   Genes: SLC7A6
   Evidence: PMID 14770309, 14770310

1174. MAR05913
   lysine [extracellular] + phenylalanine [cytosol] -> lysine [cytosol] + phenylalanine [extracellular]
   Genes: SLC7A9 and SLC7A6 and SLC3A1
   Evidence: PMID 14770309, 14770310 Closed in the default model.

1175. MAR05892
   lysine [cytosol] + Na+ [extracellular] + threonine [extracellular] -> lysine [extracellular] + Na+ [cytosol] + threonine [cytosol]
   Genes: SLC7A6
   Evidence: PMID 14770309, 14770310

1176. MAR05914
   lysine [extracellular] + tyrosine [cytosol] -> lysine [cytosol] + tyrosine [extracellular]
   Genes: SLC7A9 and SLC7A6 and SLC3A1
   Evidence: PMID 14770309, 14770310 Closed in the default model.

1177. MAR06302
   lysine [cytosol] + ornithine [mitochondria] + H+ [inner mitochondria] -> H+ [mitochondria] + lysine [mitochondria] + ornithine [cytosol]
   Genes: SLC25A15 or SLC25A2
   Evidence: PMID 14598172 Closed in the default model.

1178. MAR06301
   lysine [mitochondria] + ornithine [cytosol] + H+ [inner mitochondria] -> H+ [mitochondria] + lysine [cytosol] + ornithine [mitochondria]
   Genes: SLC25A15 or SLC25A2
   Evidence: PMID 14598172 Closed in the default model.

1179. MAR08016
   lysine [cytosol] -> lysine [peroxisome]

1180. MAR08918
   lysine [cytosol] -> lysine [nucleus] Closed in the default model.

1181. Mitochondrial Carrier (Mc) Tcdb:2.A.29.19.1 (MAR02271)
   citrulline [cytosol] + ornithine [mitochondria] -> citrulline [mitochondria] + ornithine [cytosol]
   Genes: SLC25A2
   Evidence: PMID 14770309, 14770310 Closed in the default model.

1182. MAR06327
   citrulline [mitochondria] + H+ [inner mitochondria] -> citrulline [cytosol] + H+ [mitochondria]
   Genes: SLC25A15 or SLC25A2
   Evidence: PMID 14598172, 8132483 Closed in the default model.

1183. Citrulline Mitochondrial Transport via Proton Antiport (MAR00124), EC 3.2.1.14
   citrulline [mitochondria] -> citrulline [cytosol]
   Genes: SLC25A15 or SLC25A2
   Evidence: PMID 14598172 Closed in the default model.

1184. MAR05854
   Na+ [extracellular] + ornithine [cytosol] + tryptophan [extracellular] -> Na+ [cytosol] + ornithine [extracellular] + tryptophan [cytosol]
   Genes: SLC7A6
   Evidence: PMID 14770309, 14770310

1185. MAR05939
   glycine [cytosol] + ornithine [extracellular] -> glycine [extracellular] + ornithine [cytosol]
   Genes: SLC7A9 and SLC7A6 and SLC3A1
   Evidence: PMID 14770309, 14770310 Closed in the default model.

1186. MAR05859
   Na+ [extracellular] + ornithine [cytosol] + phenylalanine [extracellular] -> Na+ [cytosol] + ornithine [extracellular] + phenylalanine [cytosol]
   Genes: SLC7A6
   Evidence: PMID 14770309, 14770310

1187. MAR05940
   alanine [cytosol] + ornithine [extracellular] -> alanine [extracellular] + ornithine [cytosol]
   Genes: SLC7A9 and SLC7A6 and SLC3A1
   Evidence: PMID 14770309, 14770310

1188. MAR05864
   Na+ [extracellular] + ornithine [cytosol] + tyrosine [extracellular] -> Na+ [cytosol] + ornithine [extracellular] + tyrosine [cytosol]
   Genes: SLC7A6
   Evidence: PMID 14770309, 14770310

1189. MAR05941
   glutamine [cytosol] + ornithine [extracellular] -> glutamine [extracellular] + ornithine [cytosol]
   Genes: SLC7A9 and SLC7A6 and SLC3A1
   Evidence: PMID 14770309, 14770310 Closed in the default model.

1190. MAR05874
   leucine [extracellular] + Na+ [extracellular] + ornithine [cytosol] -> leucine [cytosol] + Na+ [cytosol] + ornithine [extracellular]
   Genes: SLC7A6
   Evidence: PMID 14770309, 14770310

1191. MAR05700
   leucine [cytosol] + Na+ [extracellular] + tyrosine [extracellular] -> leucine [extracellular] + Na+ [cytosol] + tyrosine [cytosol]
   Genes: SLC7A6
   Evidence: PMID 14770309, 14770310

1192. MAR09595
   chloride [extracellular] + leucine [extracellular] + 2 Na+ [extracellular] -> chloride [cytosol] + leucine [cytosol] + 2 Na+ [cytosol]
   Genes: SLC6A9 or SLC6A14 Closed in the default model.

1193. MAR05746
   leucine [cytosol] + Na+ [extracellular] + proline [extracellular] -> leucine [extracellular] + Na+ [cytosol] + proline [cytosol]
   Genes: SLC7A6
   Evidence: PMID 14770309, 14770310

1194. Transport of L-Kynurenine (MAR09403), EC 5.1.3.1
   leucine [cytosol] + kynurenine [extracellular] <-> kynurenine [cytosol] + leucine [extracellular]
   Genes: SLC43A1

1195. Transport of L-Kynurenine (MAR09274)
   kynurenine [extracellular] <-> kynurenine [cytosol]
   Genes: SLC43A1 or SLC43A2

1196. Leucine Transport by B0At3 (MAR09892)
   chloride [extracellular] + leucine [extracellular] + Na+ [extracellular] -> chloride [cytosol] + leucine [cytosol] + Na+ [cytosol]
   Genes: CLTRN and SLC6A18 Closed in the default model.

1197. MAR05776
   leucine [cytosol] + Na+ [extracellular] + valine [extracellular] -> leucine [extracellular] + Na+ [cytosol] + valine [cytosol]
   Genes: SLC7A6
   Evidence: PMID 14770309, 14770310

1198. Transport of Methyl-Histidine by System L Transport (Lat1) (MAR09974), EC 3.1.1.4
   leucine [cytosol] + 3-Methylhistidine [extracellular] <-> leucine [extracellular] + 3-Methylhistidine [cytosol]
   Evidence: PMID 2506342

1199. Transport of 3-O-Methyldopa (MAR10162)
   leucine [cytosol] + 3-O-methyldopa [extracellular] <-> 3-O-methyldopa [cytosol] + leucine [extracellular]
   Evidence: PMID 2095572

1200. Transport of 3-Methoxy-Tyrosine into Mitochondrial (MAR11469)
   3-O-methyldopa [cytosol] -> 3-O-methyldopa [mitochondria] Closed in the default model.

1201. Transport of Methyl-Histidine by System N Transport (MAR09973), EC 3.1.1.4
   Na+ [cytosol] + 3-Methylhistidine [cytosol] -> Na+ [extracellular] + 3-Methylhistidine [extracellular]
   Evidence: PMID 2506342 Closed in the default model.

1202. Transport of Methyl-Histidine by System L Transport (Lat2) (MAR09975), EC 3.1.1.4
   phenylalanine [cytosol] + 3-Methylhistidine [extracellular] <-> phenylalanine [extracellular] + 3-Methylhistidine [cytosol]
   Evidence: PMID 2506342

1203. MAR05680
   Na+ [extracellular] + phenylalanine [extracellular] + serine [cytosol] -> Na+ [cytosol] + phenylalanine [cytosol] + serine [extracellular]
   Genes: SLC7A6
   Evidence: PMID 14770309, 14770310

1204. MAR05523
   phenylalanine [cytosol] + tryptophan [extracellular] -> phenylalanine [extracellular] + tryptophan [cytosol]
   Genes: SLC7A5
   Evidence: PMID 14770309, 14770310 Closed in the default model.

1205. MAR05681
   methionine [cytosol] + Na+ [extracellular] + phenylalanine [extracellular] -> methionine [extracellular] + Na+ [cytosol] + phenylalanine [cytosol]
   Genes: SLC7A6
   Evidence: PMID 14770309, 14770310

1206. MAR05656
   methionine [extracellular] + Na+ [extracellular] + proline [cytosol] -> methionine [cytosol] + Na+ [cytosol] + proline [extracellular]
   Genes: SLC7A6 or SLC7A5
   Evidence: PMID 14770309, 14770310 Closed in the default model.

1207. MAR05635
   methionine [cytosol] + Na+ [extracellular] + serine [extracellular] -> methionine [extracellular] + Na+ [cytosol] + serine [cytosol]
   Genes: SLC7A6 or SLC7A5
   Evidence: PMID 14770309, 14770310 Closed in the default model.

1208. MAR05658
   methionine [extracellular] + Na+ [extracellular] + valine [cytosol] -> methionine [cytosol] + Na+ [cytosol] + valine [extracellular]
   Genes: SLC7A6 or SLC7A5
   Evidence: PMID 14770309, 14770310 Closed in the default model.

1209. MAR05666
   methionine [cytosol] + Na+ [extracellular] + tryptophan [extracellular] -> methionine [extracellular] + Na+ [cytosol] + tryptophan [cytosol]
   Genes: SLC7A6 or SLC7A5
   Evidence: PMID 14770309, 14770310 Closed in the default model.

1210. MAR05659
   methionine [extracellular] + Na+ [extracellular] + threonine [cytosol] -> methionine [cytosol] + Na+ [cytosol] + threonine [extracellular]
   Genes: SLC7A6 or SLC7A5
   Evidence: PMID 14770309, 14770310 Closed in the default model.

1211. MAR05696
   methionine [cytosol] + Na+ [extracellular] + tyrosine [extracellular] -> methionine [extracellular] + Na+ [cytosol] + tyrosine [cytosol]
   Genes: SLC7A6
   Evidence: PMID 14770309, 14770310

1212. MAR09597
   chloride [extracellular] + methionine [extracellular] + 2 Na+ [extracellular] -> chloride [cytosol] + methionine [cytosol] + 2 Na+ [cytosol]
   Genes: SLC6A9 or SLC6A14 Closed in the default model.

1213. MAR05741
   methionine [cytosol] + Na+ [extracellular] + proline [extracellular] -> methionine [extracellular] + Na+ [cytosol] + proline [cytosol]
   Genes: SLC7A6
   Evidence: PMID 14770309, 14770310

1214. Transport of Methionine by Y+Lat1 Or Y+Lat2 with Symporter of H (MAR07153)
   arginine [cytosol] + H+ [extracellular] + methionine [extracellular] -> arginine [extracellular] + H+ [cytosol] + methionine [cytosol]
   Genes: (SLC7A6 and SLC3A2) or (SLC7A7 and SLC3A2)
   Evidence: PMID 11546643, 18195088

1215. MAR05771
   methionine [cytosol] + Na+ [extracellular] + valine [extracellular] -> methionine [extracellular] + Na+ [cytosol] + valine [cytosol]
   Genes: SLC7A6
   Evidence: PMID 14770309, 14770310

1216. Methionine Transport by B0At3 (MAR09895)
   chloride [extracellular] + methionine [extracellular] + Na+ [extracellular] -> chloride [cytosol] + methionine [cytosol] + Na+ [cytosol]
   Genes: CLTRN and SLC6A18 Closed in the default model.

1217. MAR05786
   methionine [cytosol] + Na+ [extracellular] + threonine [extracellular] -> methionine [extracellular] + Na+ [cytosol] + threonine [cytosol]
   Genes: SLC7A6
   Evidence: PMID 14770309, 14770310

1218. MAR05674
   Na+ [extracellular] + threonine [cytosol] + tryptophan [extracellular] -> Na+ [cytosol] + threonine [extracellular] + tryptophan [cytosol]
   Genes: SLC7A6 or SLC7A5
   Evidence: PMID 14770309, 14770310 Closed in the default model.

1219. MAR05509
   serine [cytosol] + threonine [extracellular] -> serine [extracellular] + threonine [cytosol]
   Genes: SLC7A5
   Evidence: PMID 14770309, 14770310 Closed in the default model.

1220. MAR05506
   proline [cytosol] + serine [extracellular] -> proline [extracellular] + serine [cytosol]
   Genes: SLC7A5
   Evidence: PMID 14770309, 14770310 Closed in the default model.

1221. MAR05322
   Na+ [extracellular] + proline [extracellular] -> Na+ [cytosol] + proline [cytosol]
   Genes: SLC6A7 or SLC6A15 or SLC38A1 or SLC38A2 or SLC38A4 or SLC6A20
   Evidence: PMID 12845534, 10823827, 11452978, 15632147 Closed in the default model.

1222. MAR05087
   proline [cytosol] -> proline [extracellular]
   Genes: SLC7A2 or SLC7A8 or SLC7A5 or SLC36A1 or SLC7A1 or SLC43A1 or SLC7A7 or SLC7A3 or SLC43A2
   Evidence: PMID 12930836, 16288981, 911815, 10049700, 10574970, 11389679, 11557028, 11564694, 12824232, 14574404 Closed in the default model.

1223. MAR05536
   phenylalanine [cytosol] + proline [extracellular] -> phenylalanine [extracellular] + proline [cytosol]
   Genes: SLC7A5 or ABCA1
   Evidence: PMID 14770309, 14770310 Closed in the default model.

1224. MAR05682
   Na+ [extracellular] + phenylalanine [extracellular] + tryptophan [cytosol] -> Na+ [cytosol] + phenylalanine [cytosol] + tryptophan [extracellular]
   Genes: SLC7A6
   Evidence: PMID 14770309, 14770310

1225. MAR05533
   phenylalanine [cytosol] + tyrosine [extracellular] -> phenylalanine [extracellular] + tyrosine [cytosol]
   Genes: SLC7A5 or ABCA1
   Evidence: PMID 14770309, 14770310 Closed in the default model.

1226. MAR05683
   Na+ [extracellular] + phenylalanine [extracellular] + tyrosine [cytosol] -> Na+ [cytosol] + phenylalanine [cytosol] + tyrosine [extracellular]
   Genes: SLC7A6
   Evidence: PMID 14770309, 14770310

1227. MAR05538
   phenylalanine [cytosol] + valine [extracellular] -> phenylalanine [extracellular] + valine [cytosol]
   Genes: SLC7A5 or ABCA1
   Evidence: PMID 14770309, 14770310 Closed in the default model.

1228. MAR05686
   Na+ [extracellular] + phenylalanine [extracellular] + proline [cytosol] -> Na+ [cytosol] + phenylalanine [cytosol] + proline [extracellular]
   Genes: SLC7A6
   Evidence: PMID 14770309, 14770310

1229. MAR05539
   phenylalanine [cytosol] + threonine [extracellular] -> phenylalanine [extracellular] + threonine [cytosol]
   Genes: SLC7A5 or ABCA1
   Evidence: PMID 14770309, 14770310 Closed in the default model.

1230. MAR05688
   Na+ [extracellular] + phenylalanine [extracellular] + valine [cytosol] -> Na+ [cytosol] + phenylalanine [cytosol] + valine [extracellular]
   Genes: SLC7A6
   Evidence: PMID 14770309, 14770310

1231. MAR05637
   Na+ [extracellular] + phenylalanine [cytosol] + serine [extracellular] -> Na+ [cytosol] + phenylalanine [extracellular] + serine [cytosol]
   Genes: SLC7A6 or SLC7A5
   Evidence: PMID 14770309, 14770310 Closed in the default model.

1232. MAR05689
   Na+ [extracellular] + phenylalanine [extracellular] + threonine [cytosol] -> Na+ [cytosol] + phenylalanine [cytosol] + threonine [extracellular]
   Genes: SLC7A6
   Evidence: PMID 14770309, 14770310

1233. MAR05667
   Na+ [extracellular] + phenylalanine [cytosol] + tryptophan [extracellular] -> Na+ [cytosol] + phenylalanine [extracellular] + tryptophan [cytosol]
   Genes: SLC7A6 or SLC7A5
   Evidence: PMID 14770309, 14770310 Closed in the default model.

1234. Transport of L-Phenylalanine by Atb0 Transporter (MAR07179)
   chloride [extracellular] + 2 Na+ [extracellular] + phenylalanine [extracellular] -> chloride [cytosol] + 2 Na+ [cytosol] + phenylalanine [cytosol]
   Genes: SLC6A14
   Evidence: PMID 18195088 Closed in the default model.

1235. MAR05698
   Na+ [extracellular] + phenylalanine [cytosol] + tyrosine [extracellular] -> Na+ [cytosol] + phenylalanine [extracellular] + tyrosine [cytosol]
   Genes: SLC7A6
   Evidence: PMID 14770309, 14770310

1236. Transport of Phenylalanine by Y+Lat1 Or Y+Lat2 with Symport of H (MAR07189)
   arginine [cytosol] + H+ [extracellular] + phenylalanine [extracellular] -> arginine [extracellular] + H+ [cytosol] + phenylalanine [cytosol]
   Genes: (SLC7A6 and SLC3A2) or (SLC7A7 and SLC3A2)
   Evidence: PMID 11546643, 18195088

1237. MAR05743
   Na+ [extracellular] + phenylalanine [cytosol] + proline [extracellular] -> Na+ [cytosol] + phenylalanine [extracellular] + proline [cytosol]
   Genes: SLC7A6
   Evidence: PMID 14770309, 14770310

1238. Phenylalanine Transport by B0At3 (MAR09898)
   chloride [extracellular] + Na+ [extracellular] + phenylalanine [extracellular] -> chloride [cytosol] + Na+ [cytosol] + phenylalanine [cytosol]
   Genes: CLTRN and SLC6A18 Closed in the default model.

1239. MAR05773
   Na+ [extracellular] + phenylalanine [cytosol] + valine [extracellular] -> Na+ [cytosol] + phenylalanine [extracellular] + valine [cytosol]
   Genes: SLC7A6
   Evidence: PMID 14770309, 14770310

1240. MAR05673
   Na+ [extracellular] + tryptophan [extracellular] + valine [cytosol] -> Na+ [cytosol] + tryptophan [cytosol] + valine [extracellular]
   Genes: SLC7A6 or SLC7A5
   Evidence: PMID 14770309, 14770310 Closed in the default model.

1241. MAR05080
   tryptophan [cytosol] -> tryptophan [extracellular]
   Genes: (SLC7A8 and SLC3A2) or SLC7A2 or SLC7A5 or SLC16A10 or SLC36A1 or SLC7A1 or SLC43A1 or SLC7A7 or SLC7A3 or SLC43A2
   Evidence: PMID 12930836, 16288981, 911815, 10049700, 10574970, 11389679, 11557028, 11564694, 12824232, 14574404 Closed in the default model.

1242. MAR05317
   Na+ [extracellular] + tryptophan [extracellular] -> Na+ [cytosol] + tryptophan [cytosol]
   Genes: SLC6A19 or SLC6A14 Closed in the default model.

1243. MAR05524
   tryptophan [cytosol] + tyrosine [extracellular] -> tryptophan [extracellular] + tyrosine [cytosol]
   Genes: SLC7A5
   Evidence: PMID 14770309, 14770310 Closed in the default model.

1244. MAR05527
   proline [cytosol] + tryptophan [extracellular] -> proline [extracellular] + tryptophan [cytosol]
   Genes: SLC7A5 or ABCA1
   Evidence: PMID 14770309, 14770310 Closed in the default model.

1245. MAR05740
   Na+ [extracellular] + proline [extracellular] + serine [cytosol] -> Na+ [cytosol] + proline [cytosol] + serine [extracellular]
   Genes: SLC7A6
   Evidence: PMID 14770309, 14770310

1246. MAR05544
   proline [cytosol] + tyrosine [extracellular] -> proline [extracellular] + tyrosine [cytosol]
   Genes: SLC7A5
   Evidence: PMID 14770309, 14770310 Closed in the default model.

1247. MAR05742
   Na+ [extracellular] + proline [extracellular] + tryptophan [cytosol] -> Na+ [cytosol] + proline [cytosol] + tryptophan [extracellular]
   Genes: SLC7A6
   Evidence: PMID 14770309, 14770310

1248. MAR05564
   proline [cytosol] + valine [extracellular] -> proline [extracellular] + valine [cytosol]
   Genes: SLC7A5
   Evidence: PMID 14770309, 14770310 Closed in the default model.

1249. MAR05744
   Na+ [extracellular] + proline [extracellular] + tyrosine [cytosol] -> Na+ [cytosol] + proline [cytosol] + tyrosine [extracellular]
   Genes: SLC7A6
   Evidence: PMID 14770309, 14770310

1250. MAR05565
   proline [cytosol] + threonine [extracellular] -> proline [extracellular] + threonine [cytosol]
   Genes: SLC7A5
   Evidence: PMID 14770309, 14770310 Closed in the default model.

1251. MAR05748
   Na+ [extracellular] + proline [extracellular] + valine [cytosol] -> Na+ [cytosol] + proline [cytosol] + valine [extracellular]
   Genes: SLC7A6
   Evidence: PMID 14770309, 14770310

1252. MAR05641
   Na+ [extracellular] + proline [cytosol] + serine [extracellular] -> Na+ [cytosol] + proline [extracellular] + serine [cytosol]
   Genes: SLC7A6 or SLC7A5
   Evidence: PMID 14770309, 14770310 Closed in the default model.

1253. MAR05749
   Na+ [extracellular] + proline [extracellular] + threonine [cytosol] -> Na+ [cytosol] + proline [cytosol] + threonine [extracellular]
   Genes: SLC7A6
   Evidence: PMID 14770309, 14770310

1254. MAR05671
   Na+ [extracellular] + proline [cytosol] + tryptophan [extracellular] -> Na+ [cytosol] + proline [extracellular] + tryptophan [cytosol]
   Genes: SLC7A6 or SLC7A5
   Evidence: PMID 14770309, 14770310 Closed in the default model.

1255. MAR05879
   Na+ [extracellular] + ornithine [cytosol] + proline [extracellular] -> Na+ [cytosol] + ornithine [extracellular] + proline [cytosol]
   Genes: SLC7A6
   Evidence: PMID 14770309, 14770310

1256. MAR05942
   ornithine [extracellular] + serine [cytosol] -> ornithine [cytosol] + serine [extracellular]
   Genes: SLC7A9 and SLC7A6 and SLC3A1
   Evidence: PMID 14770309, 14770310 Closed in the default model.

1257. MAR05889
   Na+ [extracellular] + ornithine [cytosol] + valine [extracellular] -> Na+ [cytosol] + ornithine [extracellular] + valine [cytosol]
   Genes: SLC7A6
   Evidence: PMID 14770309, 14770310

1258. MAR05943
   methionine [cytosol] + ornithine [extracellular] -> methionine [extracellular] + ornithine [cytosol]
   Genes: SLC7A9 and SLC7A6 and SLC3A1
   Evidence: PMID 14770309, 14770310 Closed in the default model.

1259. MAR05894
   Na+ [extracellular] + ornithine [cytosol] + threonine [extracellular] -> Na+ [cytosol] + ornithine [extracellular] + threonine [cytosol]
   Genes: SLC7A6
   Evidence: PMID 14770309, 14770310

1260. MAR05944
   ornithine [extracellular] + tryptophan [cytosol] -> ornithine [cytosol] + tryptophan [extracellular]
   Genes: SLC7A9 and SLC7A6 and SLC3A1
   Evidence: PMID 14770309, 14770310 Closed in the default model.

1261. MAR05665
   Na+ [extracellular] + serine [cytosol] + tryptophan [extracellular] -> Na+ [cytosol] + serine [extracellular] + tryptophan [cytosol]
   Genes: SLC7A6 or SLC7A5
   Evidence: PMID 14770309, 14770310 Closed in the default model.

1262. MAR05636
   Na+ [extracellular] + serine [extracellular] + tryptophan [cytosol] -> Na+ [cytosol] + serine [cytosol] + tryptophan [extracellular]
   Genes: SLC7A6 or SLC7A5
   Evidence: PMID 14770309, 14770310 Closed in the default model.

1263. MAR05695
   Na+ [extracellular] + serine [cytosol] + tyrosine [extracellular] -> Na+ [cytosol] + serine [extracellular] + tyrosine [cytosol]
   Genes: SLC7A6
   Evidence: PMID 14770309, 14770310

1264. MAR05638
   Na+ [extracellular] + serine [extracellular] + tyrosine [cytosol] -> Na+ [cytosol] + serine [cytosol] + tyrosine [extracellular]
   Genes: SLC7A6 or SLC7A5
   Evidence: PMID 14770309, 14770310 Closed in the default model.

1265. MAR05770
   Na+ [extracellular] + serine [cytosol] + valine [extracellular] -> Na+ [cytosol] + serine [extracellular] + valine [cytosol]
   Genes: SLC7A6
   Evidence: PMID 14770309, 14770310

1266. MAR06374
   H+ [extracellular] + serine [extracellular] -> H+ [cytosol] + serine [cytosol]
   Genes: SLC36A1 or SLC36A4 or SLC36A3 or SLC36A2
   Evidence: PMID 12748860 Closed in the default model.

1267. MAR05785
   Na+ [extracellular] + serine [cytosol] + threonine [extracellular] -> Na+ [cytosol] + serine [extracellular] + threonine [cytosol]
   Genes: SLC7A6 or SLC1A5 or SLC1A4
   Evidence: PMID 14770309, 14770310 Closed in the default model.

1268. MAR06375
   Na+ [extracellular] + serine [extracellular] -> Na+ [cytosol] + serine [cytosol]
   Genes: SLC6A15 or SLC38A1 or SLC38A2 or SLC38A4 or SLC6A19 or SLC6A14
   Evidence: PMID 12845534, 10823827, 11452978, 15632147 Closed in the default model.

1269. MAR08687
   cystine [extracellular] + serine [cytosol] -> cystine [cytosol] + serine [extracellular]
   Genes: SLC7A9 and SLC7A6 and SLC3A1 Closed in the default model.

1270. MAR06381
   H+ [cytosol] + Na+ [extracellular] + serine [extracellular] -> H+ [extracellular] + Na+ [cytosol] + serine [cytosol]
   Genes: SLC38A5 or SLC38A1 or SLC38A2 or SLC38A4 or SLC6A14
   Evidence: PMID 12845534 Closed in the default model.

1271. MAR05114
   serine [cytosol] -> serine [mitochondria]
   Genes: SFXN1 or SFXN3
   Evidence: PMID 30442778 Closed in the default model.

1272. MAR04468
   serine [cytosol] -> serine [peroxisome] Closed in the default model.

1273. MAR08735
   H+ [cytosol] + 2 Na+ [extracellular] + serine [extracellular] -> H+ [extracellular] + 2 Na+ [cytosol] + serine [cytosol]
   Genes: SLC38A5

1274. MAR09600
   chloride [extracellular] + 2 Na+ [extracellular] + serine [extracellular] -> chloride [cytosol] + 2 Na+ [cytosol] + serine [cytosol]
   Genes: SLC6A9 or SLC6A14 Closed in the default model.

1275. Serine Transport by B0At3 (MAR09904)
   chloride [extracellular] + Na+ [extracellular] + serine [extracellular] -> chloride [cytosol] + Na+ [cytosol] + serine [cytosol]
   Genes: CLTRN and SLC6A18 Closed in the default model.

1276. MAR05704
   Na+ [extracellular] + threonine [cytosol] + tyrosine [extracellular] -> Na+ [cytosol] + threonine [extracellular] + tyrosine [cytosol]
   Genes: SLC7A6
   Evidence: PMID 14770309, 14770310

1277. MAR05787
   Na+ [extracellular] + threonine [extracellular] + tryptophan [cytosol] -> Na+ [cytosol] + threonine [cytosol] + tryptophan [extracellular]
   Genes: SLC7A6
   Evidence: PMID 14770309, 14770310

1278. MAR05779
   Na+ [extracellular] + threonine [cytosol] + valine [extracellular] -> Na+ [cytosol] + threonine [extracellular] + valine [cytosol]
   Genes: SLC7A6
   Evidence: PMID 14770309, 14770310

1279. MAR05788
   Na+ [extracellular] + phenylalanine [cytosol] + threonine [extracellular] -> Na+ [cytosol] + phenylalanine [extracellular] + threonine [cytosol]
   Genes: SLC7A6
   Evidence: PMID 14770309, 14770310

1280. MAR05920
   lysine [extracellular] + threonine [cytosol] -> lysine [cytosol] + threonine [extracellular]
   Genes: SLC7A9 and SLC7A6 and SLC3A1
   Evidence: PMID 14770309, 14770310 Closed in the default model.

1281. MAR05789
   Na+ [extracellular] + threonine [extracellular] + tyrosine [cytosol] -> Na+ [cytosol] + threonine [cytosol] + tyrosine [extracellular]
   Genes: SLC7A6
   Evidence: PMID 14770309, 14770310

1282. MAR05952
   ornithine [extracellular] + threonine [cytosol] -> ornithine [cytosol] + threonine [extracellular]
   Genes: SLC7A9 and SLC7A6 and SLC3A1
   Evidence: PMID 14770309, 14770310 Closed in the default model.

1283. MAR05791
   leucine [cytosol] + Na+ [extracellular] + threonine [extracellular] -> leucine [extracellular] + Na+ [cytosol] + threonine [cytosol]
   Genes: SLC7A6
   Evidence: PMID 14770309, 14770310

1284. MAR05968
   histidine [extracellular] + threonine [cytosol] -> histidine [cytosol] + threonine [extracellular]
   Genes: SLC7A9 and SLC7A6 and SLC3A1
   Evidence: PMID 14770309, 14770310 Closed in the default model.

1285. MAR05792
   Na+ [extracellular] + proline [cytosol] + threonine [extracellular] -> Na+ [cytosol] + proline [extracellular] + threonine [cytosol]
   Genes: SLC7A6
   Evidence: PMID 14770309, 14770310

1286. MAR06373
   H+ [extracellular] + proline [extracellular] -> H+ [cytosol] + proline [cytosol]
   Genes: SLC36A1 or SLC36A4 or SLC36A3 or SLC36A2
   Evidence: PMID 12748860 Closed in the default model.

1287. MAR05701
   Na+ [extracellular] + proline [cytosol] + tyrosine [extracellular] -> Na+ [cytosol] + proline [extracellular] + tyrosine [cytosol]
   Genes: SLC7A6
   Evidence: PMID 14770309, 14770310

1288. MAR08938
   2 Na+ [extracellular] + proline [extracellular] -> 2 Na+ [cytosol] + proline [cytosol]
   Genes: SLC6A7 Closed in the default model.

1289. MAR05777
   Na+ [extracellular] + proline [cytosol] + valine [extracellular] -> Na+ [cytosol] + proline [extracellular] + valine [cytosol]
   Genes: SLC7A6
   Evidence: PMID 14770309, 14770310

1290. MAR09617
   chloride [extracellular] + Na+ [extracellular] + proline [extracellular] -> chloride [cytosol] + Na+ [cytosol] + proline [cytosol]
   Genes: SLC6A7 Closed in the default model.

1291. MAR05917
   lysine [extracellular] + proline [cytosol] -> lysine [cytosol] + proline [extracellular]
   Genes: SLC7A9 and SLC7A6 and SLC3A1
   Evidence: PMID 14770309, 14770310 Closed in the default model.

1292. Transport of L-Proline by the Apical Imino Amino Acid Transporters (MAR07194)
   chloride [extracellular] + 2 Na+ [extracellular] + proline [extracellular] -> chloride [cytosol] + 2 Na+ [cytosol] + proline [cytosol]
   Genes: CLTRN and SLC6A20
   Evidence: PMID 19657969, 15632147, 18195088, 18400692 Closed in the default model.

1293. MAR05949
   ornithine [extracellular] + proline [cytosol] -> ornithine [cytosol] + proline [extracellular]
   Genes: SLC7A9 and SLC7A6 and SLC3A1
   Evidence: PMID 14770309, 14770310 Closed in the default model.

1294. MAR04963
   glutamate [mitochondria] + proline [cytosol] -> glutamate [cytosol] + proline [mitochondria]
   Evidence: PMID 11004451, 8898903 Closed in the default model.

1295. MAR04931
   cystine [extracellular] + glutamate [cytosol] -> cystine [cytosol] + glutamate [extracellular]
   Genes: SLC7A11 and SLC3A2
   Evidence: PMID 14770309, 14770310

1296. MAR04932
   glutamate [extracellular] + H+ [extracellular] + K+ [cytosol] + 3 Na+ [extracellular] -> glutamate [cytosol] + H+ [cytosol] + K+ [extracellular] + 3 Na+ [cytosol]
   Genes: SLC1A3 or SLC1A6 or SLC1A1 or SLC1A2 or SLC1A7
   Evidence: PMID 14530974 Closed in the default model.

1297. MAR05332
   ATP [cytosol] + glutamate [cytosol] + H2O [cytosol] -> ADP [cytosol] + glutamate [extracellular] + H+ [cytosol] + Pi [cytosol]
   Genes: SLC17A6 or SLC17A7 or SLC17A8 Closed in the default model.

1298. MAR05330
   glutamate [extracellular] + Na+ [extracellular] -> glutamate [cytosol] + Na+ [cytosol]
   Genes: SLC1A3 or SLC1A6 or SLC1A1 or SLC1A2 or SLC1A7 or SLC6A19 or SLC25A20
   Evidence: PMID 10823827 Closed in the default model.

1299. MAR03825
   aspartate [mitochondria] + glutamate [cytosol] + H+ [inner mitochondria] -> aspartate [cytosol] + glutamate [mitochondria] + H+ [mitochondria]
   Genes: SLC25A13 or SLC25A12
   Evidence: PMID 14598172, 18406340

1300. MAR09737
   aspartate [cytosol] -> aspartate [extracellular]

1301. MAR05328
   aspartate [extracellular] + Na+ [extracellular] -> aspartate [cytosol] + Na+ [cytosol]
   Genes: SLC1A3 or SLC1A6 or SLC1A1 or SLC1A2 or SLC25A20
   Evidence: PMID 10823827 Closed in the default model.

1302. MAR03863
   3-sulfinoalanine [cytosol] + aspartate [mitochondria] <-> 3-sulfinoalanine [mitochondria] + aspartate [cytosol]
   Genes: SLC25A13 or SLC25A12

1303. MAR03864
   3-sulfinoalanine [mitochondria] + glutamate [cytosol] + H+ [inner mitochondria] -> 3-sulfinoalanine [cytosol] + glutamate [mitochondria] + H+ [mitochondria]
   Genes: SLC25A13 or SLC25A12 Closed in the default model.

1304. MAR05447
   aspartate [extracellular] + H+ [extracellular] + K+ [cytosol] + 3 Na+ [extracellular] -> aspartate [cytosol] + H+ [cytosol] + K+ [extracellular] + 3 Na+ [cytosol]
   Genes: SLC1A3 or SLC1A6 or SLC1A1 or SLC1A2 or SLC1A7
   Evidence: PMID 14530974 Closed in the default model.

1305. Aspartate Intake by System Asct-1 Transporter (MAR07811)
   aspartate [extracellular] + Na+ [extracellular] + proline [cytosol] -> aspartate [cytosol] + Na+ [cytosol] + proline [extracellular]
   Genes: SLC1A4
   Evidence: PMID 14502423, 11824937 Closed in the default model.

1306. MAR05122
   glutamate [cytosol] + H+ [cytosol] -> glutamate [mitochondria] + H+ [mitochondria]
   Genes: SLC25A22 or SLC25A18
   Evidence: PMID 14598172, 8132483

1307. MAR08888
   glutamate [cytosol] <-> glutamate [endoplasmic reticulum]

1308. Orotate-Glutamate Antiport (MAR09031), EC 3.1.1.31
   glutamate [cytosol] + orotate [extracellular] -> glutamate [extracellular] + orotate [cytosol]
   Genes: SLC22A7 Closed in the default model.

1309. Glutamate Intake by System Asct-1 Transporter (MAR08972)
   glutamate [extracellular] + Na+ [extracellular] + proline [cytosol] -> glutamate [cytosol] + Na+ [cytosol] + proline [extracellular]
   Genes: SLC1A4
   Evidence: PMID 14502423, 11824937 Closed in the default model.

1310. Glutamate Transport by B0At3 (MAR09888)
   chloride [extracellular] + glutamate [extracellular] + Na+ [extracellular] -> chloride [cytosol] + glutamate [cytosol] + Na+ [cytosol]
   Genes: CLTRN and SLC6A18 Closed in the default model.

1311. MAR04875
   orotate [cytosol] <-> orotate [extracellular]
   Evidence: PMID 7419607

1312. Orotate Transporter (MAR11315)
   H+ [extracellular] + orotate [extracellular] -> H+ [cytosol] + orotate [cytosol]
   Evidence: PMID 21749716 Closed in the default model.

1313. MAR05126
   proline [mitochondria] + H+ [inner mitochondria] -> H+ [mitochondria] + proline [cytosol] Closed in the default model.

1314. MAR05125
   proline [cytosol] + H+ [inner mitochondria] -> H+ [mitochondria] + proline [mitochondria]
   Evidence: PMID 11004451 Closed in the default model.

1315. Transport of L-Proline, Mitochondrial (MAR01654), EC 1.5.99.8
   proline [cytosol] -> proline [mitochondria] Closed in the default model.

1316. Hydrolysis of Glycylproline (MAR07193)
   H2O + L-Prolinylglycine <-> glycine + proline  (cytosol)
   Genes: PEPD
   Evidence: PMID 15552267

1317. MAR07737
   ATP [cytosol] + 3 glycine [cytosol] + H2O [cytosol] -> ADP [cytosol] + 3 glycine [extracellular] + H+ [cytosol] + Pi [cytosol]
   Genes: SLC32A1 Closed in the default model.

1318. MAR05124
   glycine [cytosol] <-> glycine [mitochondria]
   Genes: SLC25A38
   Evidence: PMID 27476175

1319. MAR03848
   glycine [cytosol] <-> glycine [peroxisome]

1320. Secretion of Glycine  via Secretory Vesicle (ATP Driven) (MAR01396)
   ATP [cytosol] + glycine [cytosol] + H2O [cytosol] -> ADP [cytosol] + glycine [extracellular] + H+ [cytosol] + Pi [cytosol]
   Genes: SLC32A1
   Evidence: PMID 12750892, 15383652 Closed in the default model.

1321. Hydrolysis of Glycylsarcosine for Uptake (MAR06915)
   H2O + Glycylsarcosine <-> glycine + sarcosine  (cytosol)
   Genes: TPP1
   Evidence: PMID 6746633, 4778946, 7171621, 3293467

1322. Hydrolysis of Prolylglycine (MAR11414)
   H2O + Glycylproline <-> glycine + proline  (cytosol)
   Genes: PEPD
   Evidence: PMID 14580160, 2317925, 18340504

1323. MAR04982
   sarcosine [cytosol] <-> sarcosine [extracellular]
   Evidence: PMID 11004451, 4684694, 5096515, 7388024

1324. MAR08731
   sarcosine [cytosol] -> sarcosine [mitochondria] Closed in the default model.

1325. MAR03850
   sarcosine [cytosol] -> sarcosine [peroxisome] Closed in the default model.

1326. MAR05703
   Na+ [extracellular] + tyrosine [extracellular] + valine [cytosol] -> Na+ [cytosol] + tyrosine [cytosol] + valine [extracellular]
   Genes: SLC7A6
   Evidence: PMID 14770309, 14770310

1327. MAR05074
   tyrosine [cytosol] -> tyrosine [extracellular]
   Genes: (SLC7A8 and SLC3A2) or SLC7A2 or SLC7A5 or SLC16A10 or SLC36A1 or SLC7A1 or SLC43A1 or SLC7A7 or SLC7A3 or SLC43A2
   Evidence: PMID 12930836, 16288981, 911815, 10049700, 10574970, 11389679, 11557028, 11564694, 12824232, 14574404 Closed in the default model.

1328. MAR05318
   Na+ [extracellular] + tyrosine [extracellular] -> Na+ [cytosol] + tyrosine [cytosol]
   Genes: SLC6A19 or SLC6A14 Closed in the default model.

1329. MAR05546
   tyrosine [cytosol] + valine [extracellular] -> tyrosine [extracellular] + valine [cytosol]
   Genes: SLC7A5
   Evidence: PMID 14770309, 14770310 Closed in the default model.

1330. MAR05697
   Na+ [extracellular] + tryptophan [cytosol] + tyrosine [extracellular] -> Na+ [cytosol] + tryptophan [extracellular] + tyrosine [cytosol]
   Genes: SLC7A6
   Evidence: PMID 14770309, 14770310

1331. MAR05668
   Na+ [extracellular] + tryptophan [extracellular] + tyrosine [cytosol] -> Na+ [cytosol] + tryptophan [cytosol] + tyrosine [extracellular]
   Genes: SLC7A6 or SLC7A5
   Evidence: PMID 14770309, 14770310 Closed in the default model.

1332. MAR05529
   tryptophan [cytosol] + valine [extracellular] -> tryptophan [extracellular] + valine [cytosol]
   Genes: SLC7A5 or ABCA1
   Evidence: PMID 14770309, 14770310 Closed in the default model.

1333. Transport of L-Tryptophan by Atb0 Transporter (MAR07595)
   chloride [extracellular] + 2 Na+ [extracellular] + tryptophan [extracellular] -> chloride [cytosol] + 2 Na+ [cytosol] + tryptophan [cytosol]
   Genes: SLC6A14
   Evidence: PMID 18195088 Closed in the default model.

1334. MAR05772
   Na+ [extracellular] + tryptophan [cytosol] + valine [extracellular] -> Na+ [cytosol] + tryptophan [extracellular] + valine [cytosol]
   Genes: SLC7A6
   Evidence: PMID 14770309, 14770310

1335. Transport of 3-Hydroxy-L-Kynurenine (MAR09736)
   tryptophan [cytosol] + 3-hydroxy-L-kynurenine [extracellular] <-> 3-hydroxy-L-kynurenine [cytosol] + tryptophan [extracellular]
   Genes: SLC7A5

1336. Tyrptophan Transport by B0At3 (MAR09907)
   chloride [extracellular] + Na+ [extracellular] + tryptophan [extracellular] -> chloride [cytosol] + Na+ [cytosol] + tryptophan [cytosol]
   Genes: CLTRN and SLC6A18 Closed in the default model.

1337. MAR05794
   Na+ [extracellular] + threonine [extracellular] + valine [cytosol] -> Na+ [cytosol] + threonine [cytosol] + valine [extracellular]
   Genes: SLC7A6
   Evidence: PMID 14770309, 14770310

1338. MAR05117
   threonine [cytosol] -> threonine [mitochondria]
   Evidence: PMID 911815, 12930836, 16288981 Closed in the default model.

1339. MAR05774
   Na+ [extracellular] + tyrosine [cytosol] + valine [extracellular] -> Na+ [cytosol] + tyrosine [extracellular] + valine [cytosol]
   Genes: SLC7A6
   Evidence: PMID 14770309, 14770310

1340. Transport of L-Tyrosine by Atb0 Transporter (MAR07657)
   chloride [extracellular] + 2 Na+ [extracellular] + tyrosine [extracellular] -> chloride [cytosol] + 2 Na+ [cytosol] + tyrosine [cytosol]
   Genes: SLC6A14
   Evidence: PMID 18195088 Closed in the default model.

1341. MAR05946
   ornithine [extracellular] + tyrosine [cytosol] -> ornithine [cytosol] + tyrosine [extracellular]
   Genes: SLC7A9 and SLC7A6 and SLC3A1
   Evidence: PMID 14770309, 14770310 Closed in the default model.